AGORA2 Staphylococcus aureus subsp aureus CIG1213, a genome-scale metabolic model of Staphylococcus aureus subsp aureus CIG1213: subsystems with one or two reactions

1. Salicylate hydroxylase (EC 1.14.13.1)
   1-Hydroxy-2-naphthoate + 2 H+ + NADH + O2 -> 1,2-Naphthalenediol + CO2 + H2O + NAD+  (cytosol)
   Genes: DH37_RS05060
2. salicylate,NADH:oxygen oxidoreductase (1-hydroxylating, decarboxylating), EC 1.14.13.1
   H+ + NADH + O2 + Salicylic acid, o-Hydroxybenzoic acid -> Catechol + CO2 + H2O + NAD+  (cytosol)
   Genes: DH37_RS05060
Subsystem: Polycyclic aromatic hydrocarbon degradation

1. 4-oxalocrotonate tautomerase, EC 5.3.2.6
   2-Hydroxymuconate <-> 4-Oxalocrotonate  (cytosol)
   Genes: DH37_RS13610
Subsystem: Benzoate degradation

1. 4-Hydroxy-L-threonine synthase, EC 4.2.3.1
   H2O + O-Phospho-4-hydroxy-L-threonine -> 4-Hydroxy-L-threonine + phosphate  (cytosol)
   Genes: DH37_RS13450
2. Pyridoxine biosynthesis glutamine amidotransferase, EC 2.4.2.-
   Glyceraldehyde 3-phosphate + L-glutamine + D-ribulose 5-phosphate(2-) -> L-glutamate + 3 H2O + H+ + phosphate + Pyridoxal 5-phosphate  (cytosol)
   Genes: DH37_RS09615 or DH37_RS09610
Subsystem: Vitamin B6 metabolism

1. 4-Nitrophenyl phosphate phosphohydrolase, EC 3.1.3.1, 3.1.3.2, 3.1.3.41
   4-nitrophenyl phosphate(2-) + H2O -> H+ + phosphate + 4-Hydroxynitrobenzene, p-Nitrophenol  (cytosol)
   Genes: DH37_RS06625
2. Acylamide aminohydrolase, EC 3.5.1.4
   Benzamide + H2O -> benzoate + Ammonium  (cytosol)
   Genes: DH37_RS16925
Subsystem: Aminobenzoate degradation

1. D-arabino-3-Hexulose 6-phosphate formaldehyde-lyase, EC 4.1.2.43
   formaldehyde + D-ribulose 5-phosphate(2-) <-> D-arabino-6-Phospho-hex-3-ulose  (cytosol)
   Genes: DH37_RS09865
2. 6-phospho-3-hexuloisomerase, EC 5.3.1.27
   D-arabino-6-Phospho-hex-3-ulose <-> D-Fructose 6-phosphate  (cytosol)
   Genes: DH37_RS09870
Subsystem: Methane metabolism

1. Cytochrome Cbb3 oxidase (Ubiquinol), EC 1.10.3.10
   4 H+ [cytosol] + 0.5 O2 [cytosol] + Ubiquinol-8 [cytosol] -> H2O [cytosol] + 4 H+ [extracellular space] + Ubiquinone-8 [cytosol]
   Genes: 931446.3.1551_10.peg or 931446.3.1552_9.peg or 931446.3.1553_11.peg or 931446.3.1554_12.peg
2. Inorganic Diphosphatase, EC 3.6.1.1
   H2O + Diphosphate -> H+ + 2 phosphate  (cytosol)
   Genes: DH37_RS16495
Subsystem: Oxidative phosphorylation

1. glutamyl-tRNA reductase, EC 1.2.1.70
   L-Glutamyl-tRNA(Glu) + H+ + NADPH -> L-Glutamate 1-semialdehyde + NADP+ + tRNA (Glu)  (cytosol)
   Genes: DH37_RS15125
2. Glutamyl-tRNA synthetase, EC 6.1.1.17
   ATP + L-glutamate + tRNA (Glu) -> AMP + L-Glutamyl-tRNA(Glu) + Diphosphate  (cytosol)
   Genes: DH37_RS09655
Subsystem: tRNA Charging

1. Carboxylic Acid Dissociation, EC 4.2.1.1
   CO2 + H2O <-> H+ + Bicarbonate  (cytosol)
Subsystem: Miscellaneous

1. Cystathionine Gamma-Lyase, EC 4.4.1.1
   H2O + selenomethionine <-> 2-Oxobutanoate + Methaneselenol + Ammonium  (cytosol)
   Genes: 931446.3.982.peg
Subsystem: Selenoamino acid metabolism

1. isochorismatase, EC 3.3.2.1
   H2O + Isochorismate -> 2,3-Dihydro-2,3-dihydroxybenzoate + Pyruvate  (cytosol)
   Genes: DH37_RS06715
Subsystem: Biosynthesis of siderophore group nonribosomal peptides

1. nitric oxide dioxygenase, EC 1.14.12.17
   NADH + 2 Nitric oxide + 2 O2 -> H+ + NAD+ + 2 Nitrate  (cytosol)
   Genes: 931446.3.773_88.peg
2. nitric oxide dioxygenase, EC 1.14.12.17
   NADPH + 2 Nitric oxide + 2 O2 -> H+ + NADP+ + 2 Nitrate  (cytosol)
   Genes: 931446.3.773_88.peg
Subsystem: Nitrogen metabolism

1. RE1944, EC 2.3.1.65
   ATP + Lipoate <-> lipoyl-AMP(1-) + Diphosphate  (cytosol)
   Genes: DH37_RS08610 or DH37_RS11970
Subsystem: Lipoate metabolism

1. sulfite reductase (NADPH2), EC 1.8.1.2
   5 H+ + 3 NADPH + Sulfite -> 3 H2O + Hydrogen sulfide + 3 NADP+  (cytosol)
   Genes: 931446.3.445_15.peg
2. Thioredoxin reductase (EC 1.8.1.9)
   H+ + NADPH + Oxidized thioredoxin <-> NADP+ + Reduced thioredoxin  (cytosol)
   Genes: DH37_RS05390 or DH37_RS14180 or DH37_RS10805
Subsystem: Sulfur metabolism

1. Peptide-methionine thioredoxin-disulfide S-oxidoreductase
   H2O + Peptide-L-methionine + Oxidized thioredoxin <-> Peptide-L-methionine (R)-S-oxide + Reduced thioredoxin  (cytosol)
   Genes: DH37_RS13905
Subsystem: Others